Lipopolysaccharide biosynthesis in an organism or community that the file does not name
Subsystem of iCTB278 (ssbio/c_trachomatis), a genome-scale metabolic model of an organism or community that the file does not name. It holds 18 reactions and 9 genes.
The model file names no subsystems; reactions are grouped by the subsystem or pathway that their identifiers have in BiGG, VMH, KEGG or MetaCyc, so a group may be only a fragment of its pathway.

1. phosphoenolpyruvate:D-arabinose-5-phosphate C-(1-carboxyvinyl)transferase (phosphate-hydrolysing, 2-carboxy-2-oxoethyl-forming), EC 4.1.2.16, 2.5.1.55
   H2O + Phosphoenolpyruvate + D-Arabinose5-phosphate → Phosphate + 3-Deoxy-D-manno-octulosonate8-phosphate  (cytosol)
   Genes: CTL0024

2. 3-Deoxy-D-manno-octulosonate-8-phosphate 8-phosphohydrolase, EC 3.1.3.45
   H2O + 3-Deoxy-D-manno-octulosonate8-phosphate → Phosphate + KDO  (cytosol)

3. CTP:3-deoxy-D-manno-octulosonate cytidylyltransferase, EC 2.7.7.38
   CTP + KDO → PPi + H+ + CMP-KDO  (cytosol)
   Genes: CTL0434

4. CMP-3-deoxy-D-manno-oct-2-ulosonate:(KDO)-lipid IVA 3-deoxy-D-manno-oct-2-ulosonate transferase, EC 2.4.99.13
   CMP-KDO + KDO-lipid IV(A) → CMP + H+ + kdo2-lipid iva  (cytosol)

5. Endotoxin Synthesis (lauroyl transferase), EC 2.3.1.-, 2.3.1.241
   kdo2-lipid iva + Dodecanoyl-ACP → Lauroyl-KDO2-lipid IV(A) + ACP  (cytosol)
   Genes: CTL0265

6. Endotoxin Synthesis (myristoyl transferase), EC 2.3.1.-
   Lauroyl-KDO2-lipid IV(A) + Myristoyl-ACP → kdo2-lipid a + ACP  (cytosol)

7. CMP-3-deoxy-D-manno-oct-2-ulosonate:lipid IVA 3-deoxy-D-manno-oct-2-ulosonate transferase, EC 2.4.99.12
   CMP-KDO + Lipid IV(A) → CMP + H+ + KDO-lipid IV(A)  (cytosol)

8. (R)-3-Hydroxytetradecanoly-[acyl-carrier-protein]:UDP-N-acetyl-glucosamine 3-O-(3-hydroxytetradecanoyl)transferase, EC 2.3.1.129
   UDP-N-acetylglucosamine + H+ + HMA → UDP-3-O-(beta-hydroxymyristoyl)-N-acetylglucosamine + ACP  (cytosol)
   Genes: CTL0482 or CTL0793

9. UDP-3-O-[(3R)-3-hydroxymyristoyl]-N-acetylglucosamine amidohydrolase, EC 3.5.1.108
   H2O + UDP-3-O-(beta-hydroxymyristoyl)-N-acetylglucosamine ⇌ Acetate + UDP-3-O-(beta-hydroxymyristoyl)-D-glucosamine  (cytosol)
   Genes: CTL0795

10. (3R)-3-hydroxymyristoyl-[acyl-carrier protein]:UDP-3-O-[(3R)-3-hydroxymyristoyl]-alpha-D-glucosamine N-acetyltransferase, EC 2.3.1.191
   UDP-3-O-(beta-hydroxymyristoyl)-D-glucosamine + HMA → UDP-2,3-bis(3-hydroxytetradecanoyl)glucosamine + ACP  (cytosol)
   Genes: CTL0495

11. UDP-2,3-bis(3-hydroxytetradecanoyl)glucosamine:2,3-bis-(3-hydroxytetradecanoyl)-alpha-D-glucosaminyl-1-phosphate 2,3-bis(3-hydroxytetradecanoyl)-glucosaminyltransferase, EC 2.4.1.182
   UDP-2,3-bis(3-hydroxytetradecanoyl)glucosamine + Lipid X ⇌ UDP + Lipid A disaccharide  (cytosol)
   Genes: CTL0668

12. ATP:2,3,2',3'-tetrakis(3-hydroxytetradecanoyl)-D-glucosaminyl-beta-D-1,6-glucosaminyl-alpha-phosphate 4-O'-phosphotransferase, EC 2.7.1.130
   ATP + Lipid A disaccharide → ADP + H+ + Lipid IV(A)  (cytosol)
   Genes: CTL0659

13. UDP-2,3-bis[(3R)-3-hydroxymyristoyl]-alpha-D-glucosamine 2,3-bis[(3R)-3-hydroxymyristoyl]-beta-D-glucosaminyl 1-phosphate phosphohydrolase, EC 3.6.1.54
   H2O + UDP-2,3-bis(3-hydroxytetradecanoyl)glucosamine → 2 H+ + UMP + Lipid X  (cytosol)

14. D-glycero-beta-D-manno-heptose-7-phosphate aldose-ketose-isomerase, EC 5.3.1.28
   Sedoheptulose7-phosphate → D-Glycero-D-manno-heptose7-phosphate  (cytosol)

15. ATP:D-glycero-beta-D-manno-heptose 7-phosphate 1-phosphotransferase, EC 2.7.1.167
   ATP + D-Glycero-D-manno-heptose7-phosphate → ADP + H+ + D-Glycero-D-manno-heptose1-7-bisphosphate  (cytosol)

16. D-glycero-beta-D-manno-heptose 1,7-bisphosphate 7-phosphohydrolase, EC 3.1.3.82
   H2O + D-Glycero-D-manno-heptose1-7-bisphosphate → Phosphate + D-Glycero-D-manno-heptose1-phosphate  (cytosol)

17. ATP:D-glycero-beta-D-manno-heptose 1-phosphate adenylyltransferase, EC 2.7.7.70
   ATP + D-Glycero-D-manno-heptose1-phosphate → PPi + ADP-D-glycero-D-manno-heptose  (cytosol)

18. ADP-D-glycero-D-manno-heptose 6-epimerase, EC 5.1.3.20
   ADP-D-glycero-D-manno-heptose → ADP-L-glycero-D-manno-heptose  (cytosol)